A KEGG organism pathway
Organism: Bacillus thuringiensis serovar finitimus YBT-020 (Prokaryotes > Bacteria > Bacilli > Bacillus)
Derived from the reference map by orthology, which does not show that the pathway is active here.

Genes
* YBT020_21730: bifunctional preprotein translocase subunit SecD/SecF [K12257]
* secE (YBT020_00460): preprotein translocase subunit SecE [K03073]
* secG (YBT020_25335): preprotein translocase subunit SecG [K03075]
* secY (YBT020_00640): preprotein translocase subunit SecY [K03076]
* secY (YBT020_13665): preprotein translocase subunit SecY [K03076]
* yajC (YBT020_21755): preprotein translocase subunit YajC [K03210]
* YBT020_24945: OxaA-like protein precursor [K03217]
* YBT020_27375: OxaA-like protein precursor [K03217]
* YBT020_04700: preprotein translocase subunit SecA [K03070; EC 7.4.2.8]
* YBT020_25825: preprotein translocase subunit SecA [K03070; EC 7.4.2.8]
* YBT020_18880: signal recognition particle-docking protein FtsY [K03110]
* YBT020_18870: signal recognition particle protein [K03106; EC 3.6.5.4]
* tatA (YBT020_11490): twin arginine translocase protein A [K03116]
* YBT020_11495: TatCD protein [K03118]

The pathway described above: Bacterial secretion system - Bacillus thuringiensis serovar finitimus YBT-020
KEGG pathway btf03070
Class: Environmental Information Processing > Membrane transport
